filtered-Reactions.tbl (DriesClose/Validation-PaRMMoSaHN): L-lysine degradation X
Organism: an organism or community that the file does not name
3 reactions and 1 gene.

reaction | equation | compartment | EC | gene rule | PMID
putrescine:2-oxoglutarate aminotransferase | 2-Oxoglutarate + Putrescine → L-Glutamate + 4-Aminobutanal | cytosol | 2.6.1.82 | KDHFCO_09125 | -
5-Aminopentanoate:2-oxoglutarate aminotransferase | 2-Oxoglutarate + 5-Aminopentanoate ⇌ L-Glutamate + 5-Oxopentanoate | cytosol | 2.6.1.48 | KDHFCO_09125 | -
rxn05118 | 4-Aminobutanal ⇌ H2O + 1-Pyrroline | cytosol | 2.6.1.82 | KDHFCO_09125 | -